1155766.14 (emmamglass/PATHGENN): Drug metabolism - cytochrome P450
Organism: Enterococcus faecium Aus0004
4 reactions and 5 genes.
The model file names no subsystems; reactions are grouped by the subsystem or pathway that their identifiers have in BiGG, VMH, KEGG or MetaCyc, so a group may be only a fragment of its pathway.
Identifiers like efc:EFAU004_00331 are KEGG genes, often of other species, which seem to stand in for this genome's matching genes.

1. 2-phenyl-1,3-propanediol monocarbamate:NAD+ oxidoreductase, EC 1.1.1.1
   2-Phenyl-1,3-propanediol monocarbamate + NAD <-> 3-Carbamoyl-2-phenylpropionaldehyde + NADH + H+  (cytosol)
   Genes: efc:EFAU004_00331 or lros:LROSL1_0248 or bal:BACI_c34570 or reh:H16_B1699

2. 4-hydroxy-5-phenyltetrahydro-1,3-oxazin-2-one:NAD+ oxidoreductase, EC 1.1.1.1
   4-Hydroxy-5-phenyltetrahydro-1,3-oxazin-2-one + NAD -> 5-Phenyl-1,3-oxazinane-2,4-dione + NADH + H+  (cytosol)
   Genes: efc:EFAU004_00331 or lros:LROSL1_0248 or bal:BACI_c34570 or reh:H16_B1699

3. alcophosphamide:NAD+ oxidoreductase, EC 1.1.1.1
   Aldophosphamide + NADH + H+ <-> Alcophosphamide + NAD  (cytosol)
   Genes: efc:EFAU004_00331 or lros:LROSL1_0248 or bal:BACI_c34570 or reh:H16_B1699

4. 4-Glutathionyl Cyclophosphamide Hydrolase, EC 2.5.1.18
   GSH + Aldophosphamide <-> 4-Glutathionyl cyclophosphamide + H2O  (cytosol)
   Genes: sar:SAR0971